Cardiolipin Biosynthesis CL(i-12:0/i-13:0/i-18:0/a-13:0)[rac] (SMP0557750)

Organism: Bos taurus
Category: Metabolite Pathway / Metabolic
Propagated by homology from SMP0382393

Description:
Cardiolipin (CL) is an important component of the inner mitochondrial membrane where it constitutes about 20% of the total lipid composition. It is essential for the optimal function of numerous enzymes that are involved in mitochondrial energy metabolism (Wikipedia). Cardiolipin biosynthesis occurs mainly in the mitochondria, but there also exists an alternative synthesis route for CDP-diacylglycerol that takes place in the endoplasmic reticulum. This second route may supplement this pathway. All membrane-localized enzymes are coloured dark green in the image. First, dihydroxyacetone phosphate (or glycerone phosphate) from glycolysis is used by the cytosolic enzyme glycerol-3-phosphate dehydrogenase [NAD(+)] to synthesize sn-glycerol 3-phosphate. Second, the mitochondrial outer membrane enzyme glycerol-3-phosphate acyltransferase esterifies an acyl-group to the sn-1 position of sn-glycerol 3-phosphate to form 1-acyl-sn-glycerol 3-phosphate (lysophosphatidic acid or LPA). Third, the enzyme 1-acyl-sn-glycerol-3-phosphate acyltransferase converts LPA into phosphatidic acid (PA or 1,2-diacyl-sn-glycerol 3-phosphate) by esterifying an acyl-group to the sn-2 position of the glycerol backbone. PA is then transferred to the inner mitochondrial membrane to continue cardiolipin synthesis. Fourth, magnesium-dependent phosphatidate cytidylyltransferase catalyzes the conversion of PA into CDP-diacylglycerol. Fifth, CDP-diacylglycerol--glycerol-3-phosphate 3-phosphatidyltransferase synthesizes phosphatidylglycerophosphate (PGP). Sixth, phosphatidylglycerophosphatase and protein-tyrosine phosphatase dephosphorylates PGP to form phosphatidylglycerol (PG). Last, cardiolipin synthase catalyzes the synthesis of cardiolipin by transferring a phosphatidyl group from a second CDP-diacylglycerol to PG. It requires a divalent metal cation cofactor.

Reactions among these elements:
1. Dihydroxyacetone phosphate + NADH => Glycerol 3-phosphate + NAD; catalyst: Glycerol-3-phosphate dehydrogenase [NAD(+)], cytoplasmic (GPD1)
2. Isododecanoyl-CoA + Glycerol 3-phosphate => Coenzyme A + LysoPA(i-12:0/0:0); catalyst: Glycerol-3-phosphate acyltransferase
3. LysoPA(i-12:0/0:0) + Isotridecanoyl-CoA => PA(i-12:0/i-13:0) + Coenzyme A; catalyst: 1-Acyl-sn-glycerol-3-phosphate acyltransferase epsilon
4. Cytidine triphosphate + PA(i-12:0/i-13:0) => Pyrophosphate + CDP-DG(i-12:0/i-13:0); catalyst: Phosphatidate cytidylyltransferase 2
5. CDP-DG(i-12:0/i-13:0) + Glycerol 3-phosphate => PGP(i-12:0/i-13:0) + Cytidine monophosphate; catalyst: CDP-diacylglycerol--glycerol-3-phosphate 3-phosphatidyltransferase, mitochondrial

Proteins:
Glycerol-3-phosphate dehydrogenase [NAD(+)], cytoplasmic (GPD1, Q5EA88); Glycerol-3-phosphate dehydrogenase [NAD(+)], cytoplasmic (GPD1, Q2HJE6); Phosphatidate cytidylyltransferase 2 (CDS2, A0JNC1); CDP-diacylglycerol--glycerol-3-phosphate 3-phosphatidyltransferase, mitochondrial (PGS1, Q2KJ28); Glycerol-3-phosphate acyltransferase; 1-Acyl-sn-glycerol-3-phosphate acyltransferase epsilon; Phosphatidylglycerophosphatase and protein-tyrosine phosphatase 1; Cardiolipin synthase

Genes in the diagram:
GPAM, AGPAT4, PTPMT1, CRLS1

Metabolites:
CDP-DG(i-12:0/i-13:0); CDP-DG(i-18:0/a-13:0); Coenzyme A; Cytidine monophosphate; Cytidine triphosphate; Dihydroxyacetone phosphate; Glycerol 3-phosphate; Hydrogen Ion; Isododecanoyl-CoA; Isotridecanoyl-CoA; LysoPA(i-12:0/0:0); NAD; NADH; PA(i-12:0/i-13:0); PG(16:0/16:0); PGP(i-12:0/i-13:0); Phosphate; Pyrophosphate; Water

References:
PMID 16305752, PMID 16276094, PMID 19393038